metaCycRxns (SysBioChalmers/RAVEN): 3-amino-4,7-dihydroxy-coumarin biosynthesis
Organism: an organism or community that the file does not name
5 reactions.

reaction | equation | compartment | EC | gene rule | PMID
RXN-14665 | (2Z)-2-amino-3-hydroxy-3-(4-hydroxyphenyl)prop-2-enoate-[NovH protein] + NADPH + O2 + H+ → 2'-hydroxy-beta-oxo-L-tyrosine-S-[NovH protein] + NADP + H2O | several | - | - | -
RXN-14548 | 2'-hydroxy-beta-oxo-L-tyrosine-S-[NovH protein] → 3-Amino-4,7-dihydroxycoumarin + ACP + H+ | several | - | - | -
RXN-14666 | ATP + ACP + L-Tyrosine → AMP + PPi + L-tyrosine-S-[NovH protein] | several | - | - | 16171397
RXN-14663 | NADPH + O2 + H+ + L-tyrosine-S-[NovH protein] → (R)-3-hydroxy-L-tyrosine-S-[NovH protein] + NADP + H2O | several | - | - | -
RXN-14664 | (R)-3-hydroxy-L-tyrosine-S-[NovH protein] + NADP → (2Z)-2-amino-3-hydroxy-3-(4-hydroxyphenyl)prop-2-enoate-[NovH protein] + NADPH + H+ | several | - | - | -